Prokaryote_Universal (emmamglass/reconstructor): pectin degradation I
Organism: an organism or community that the file does not name
6 reactions.
The model file names no subsystems; reactions are grouped by the subsystem or pathway that their identifiers have in BiGG, VMH, KEGG or MetaCyc, so a group may be only a fragment of its pathway.

- Digalacturonate -> D-Galacturonate + 5-keto-4-deoxyuronate in the cytosol. digalacturonate lyase (EC 4.2.2.-), no gene assigned.
- H2O + Methylesterified-Homogalacturonan <-> H+ + Methanol + 1-4-alpha-D-galacturonosyl in the cytosol. RXN-2102 (EC 3.1.1.11), no gene assigned.
- H2O + Methylesterified-Homogalacturonan <-> H+ + Methanol + 1-4-alpha-D-galacturonosyl in the cytosol. RXN-2102 (EC 3.1.1.11), no gene assigned.
- H2O + Methylesterified-Homogalacturonan <-> H+ + Methanol + 1-4-alpha-D-galacturonosyl in the cytosol. RXN-2102 (EC 3.1.1.11), no gene assigned.
- H2O + Methylesterified-Homogalacturonan <-> H+ + Methanol + 1-4-alpha-D-galacturonosyl in the cytosol. RXN-2102 (EC 3.1.1.11), no gene assigned.
- Digalacturonate -> D-Galacturonate + 5-Dehydro-4-deoxy-D-glucuronate in the cytosol. rxn46654_c, no gene assigned.